One subsystem of Generic genome-scale metabolic model of Homo sapiens (WalhoutLab/eFPA), a genome-scale metabolic model of Homo sapiens: 4197 reactions and 608 genes (part 1 of 19).

- glucosyl-(alpha-D-mannosyl)6-beta-D-mannosyl-diacetylchitobiosyl-L-asparagine (protein) [endoplasmic reticulum] → glucosyl-(alpha-D-mannosyl)6-beta-D-mannosyl-diacetylchitobiosyl-L-asparagine (protein) [Golgi apparatus]. HMR_7294, no gene assigned.
- (alpha-D-Glucosyl)3-(alpha-D-mannosyl)8-beta-D-mannosyl-diacetylchitobiosyl-L-asparagine (protein) [endoplasmic reticulum] → (alpha-D-Glucosyl)3-(alpha-D-mannosyl)8-beta-D-mannosyl-diacetylchitobiosyl-L-asparagine (protein) [Golgi apparatus]. HMR_7295, no gene assigned.
- (alpha-D-Glucosyl)2-(alpha-D-mannosyl)8-beta-D-mannosyl-diacetylchitobiosyl-L-asparagine (protein) [endoplasmic reticulum] → (alpha-D-Glucosyl)2-(alpha-D-mannosyl)8-beta-D-mannosyl-diacetylchitobiosyl-L-asparagine (protein) [Golgi apparatus]. HMR_7296, no gene assigned.
- (alpha-D-Glucosyl)-(alpha-D-mannosyl)8-beta-D-mannosyl-diacetylchitobiosyl-L-asparagine (protein) [endoplasmic reticulum] → (alpha-D-Glucosyl)-(alpha-D-mannosyl)8-beta-D-mannosyl-diacetylchitobiosyl-L-asparagine (protein) [Golgi apparatus]. HMR_7297, no gene assigned.
- glucosyl-(alpha-D-mannosyl)7-beta-D-mannosyl-diacetylchitobiosyl-L-asparagine, isoform B (protein) [endoplasmic reticulum] → glucosyl-(alpha-D-mannosyl)7-beta-D-mannosyl-diacetylchitobiosyl-L-asparagine, isoform B (protein) [Golgi apparatus]. HMR_7298, no gene assigned.
- glucosyl-(alpha-D-mannosyl)7-beta-D-mannosyl-diacetylchitobiosyl-L-asparagine, isoform C (protein) [endoplasmic reticulum] → glucosyl-(alpha-D-mannosyl)7-beta-D-mannosyl-diacetylchitobiosyl-L-asparagine, isoform C (protein) [Golgi apparatus]. HMR_7299, no gene assigned.
- (alpha-D-mannosyl)7-beta-D-mannosyl-diacetylchitobiosyl-L-asparagine, isoform B (protein) [endoplasmic reticulum] → (alpha-D-mannosyl)7-beta-D-mannosyl-diacetylchitobiosyl-L-asparagine, isoform B (protein) [Golgi apparatus]. HMR_7300, no gene assigned.
- (4Z,7Z,10Z,13Z,16Z,19Z)-docosahexaenoyl-CoA [cytosol] ⇌ (4Z,7Z,10Z,13Z,16Z,19Z)-docosahexaenoyl-CoA [peroxisome]. HMR_2514, no gene assigned.
- (4Z,7Z,10Z,13Z,16Z)-docosapentaenoyl-CoA [cytosol] ⇌ (4Z,7Z,10Z,13Z,16Z)-docosapentaenoyl-CoA [peroxisome]. HMR_2412, no gene assigned.
- acetyl-CoA [cytosol] ⇌ acetyl-CoA [peroxisome]. HMR 3106, no gene assigned.
- phytanoyl-CoA [cytosol] ⇌ phytanoyl-CoA [peroxisome]. HMR_3481, encoded by SCP2.
- 4(R),8-dimethyl-nonanoyl-CoA [cytosol] ⇌ 4(R),8-dimethyl-nonanoyl-CoA [peroxisome]. HMR_3517, no gene assigned.
- 3alpha,7alpha,12alpha-trihydroxy-5beta-cholestanate [cytosol] ⇌ 3alpha,7alpha,12alpha-trihydroxy-5beta-cholestanate [endoplasmic reticulum]. HMR_1619 (EC 6.2.1.7), encoded by SLC27A5 or SLC27A2. PMID 12543708.
- 3alpha,7alpha,12alpha-trihydroxy-5beta-cholestanate [cytosol] ⇌ 3alpha,7alpha,12alpha-trihydroxy-5beta-cholestanate [mitochondria]. Cholate Coenzyme A Ligase (EC 6.2.1.7), encoded by SLC27A5 or SLC27A2. PMID 12543708.
- 3alpha,7alpha,12alpha-trihydroxy-5beta-cholestanate [mitochondria] ⇌ 3alpha,7alpha,12alpha-trihydroxy-5beta-cholestanate [peroxisome]. Lipid, Flip-Flop Intracellular Transport (EC 2.3.1.21), no gene assigned. PMID 12840657.
- 3alpha,7alpha,12alpha-trihydroxy-5beta-cholestanate [cytosol] ⇌ 3alpha,7alpha,12alpha-trihydroxy-5beta-cholestanate [peroxisome]. HMR 1623, no gene assigned.
- 3alpha,7alpha,12alpha-trihydroxy-5beta-cholestanate [cytosol] + ATP [cytosol] + H2O [cytosol] → 3alpha,7alpha,12alpha-trihydroxy-5beta-cholestanate [peroxisome] + ADP [cytosol] + H+ [cytosol] + Pi [cytosol]. HMR_1622, encoded by ABCD3. PMID 17173541.
- 25(R)THCA-CoA [cytosol] ⇌ 25(R)THCA-CoA [peroxisome]. 7Alpha-Hydroxycholest-4-En-3-One 12Alpha-Hydroxylase (EC 1.14.13.95), encoded by CYP8B1. PMID 12543708.
- 25(R)THCA-CoA [cytosol] ⇌ 25(R)THCA-CoA [mitochondria]. 7Alpha-Hydroxycholest-4-En-3-One 12Alpha-Hydroxylase (EC 1.14.13.95), encoded by CYP8B1. PMID 12543708.
- 25(R)THCA-CoA [cytosol] ⇌ 25(R)THCA-CoA [endoplasmic reticulum]. 7Alpha-Hydroxycholest-4-En-3-One 12Alpha-Hydroxylase (EC 1.14.13.95), encoded by CYP8B1. PMID 12543708.
- 25(R)THCA-CoA [endoplasmic reticulum] + ATP [endoplasmic reticulum] + H2O [endoplasmic reticulum] → 25(R)THCA-CoA [peroxisome] + ADP [endoplasmic reticulum] + H+ [endoplasmic reticulum] + Pi [endoplasmic reticulum]. Postulated Transport Reaction, no gene assigned. PMID 12543708, 17034878.
- cholate [peroxisome] → cholate [cytosol]. Cholate Coenzyme A Ligase (EC 6.2.1.7), encoded by SLC27A5 or SLC27A2. PMID 12543708.
- cholate [cytosol] ⇌ cholate [endoplasmic reticulum]. HMR_1850, no gene assigned. PMID 15975683.
- ATP [cytosol] + cholate [cytosol] + H2O [cytosol] → ADP [cytosol] + cholate [extracellular] + H+ [cytosol] + Pi [cytosol]. HMR_8658, encoded by ABCB11 or ABCC3.
- cholate [extracellular] + HCO3- [cytosol] → cholate [cytosol] + HCO3- [extracellular]. HMR_8659, encoded by SLCO1A2 or SLCO1B3 or SLCO1B1.
- glutathionyl-leukotriene C4 [cytosol] + HCO3- [cytosol] + noradrenaline [extracellular] ⇌ glutathionyl-leukotriene C4 [extracellular] + HCO3- [extracellular] + noradrenaline [cytosol]. HMR_1898, encoded by SLC7A9 or SLCO1A2 or SLCO1B3. PMID 14579113.
- glutathionyl-leukotriene C4 [cytosol] + HCO3- [cytosol] + serotonin [extracellular] ⇌ glutathionyl-leukotriene C4 [extracellular] + HCO3- [extracellular] + serotonin [cytosol]. HMR_1901, encoded by SLC7A9 or SLCO1A2 or SLCO1B3. PMID 14579113.
- acetylcholine [extracellular] + glutathionyl-leukotriene C4 [cytosol] + HCO3- [cytosol] ⇌ acetylcholine [cytosol] + glutathionyl-leukotriene C4 [extracellular] + HCO3- [extracellular]. HMR_1904, encoded by SLC7A9 or SLCO1A2 or SLCO1B3. PMID 14579113.
- acetylcholine [extracellular] + HCO3- [cytosol] + S-glutathionyl-2-4-dinitrobenzene [cytosol] ⇌ acetylcholine [cytosol] + HCO3- [extracellular] + S-glutathionyl-2-4-dinitrobenzene [extracellular]. HMR_1905, encoded by SLC7A9 or SLCO1A2 or SLCO1B3. PMID 14579113.
- acetylcholine [extracellular] + HCO3- [cytosol] + S-glutathionyl-ethacrynic acid [cytosol] ⇌ acetylcholine [cytosol] + HCO3- [extracellular] + S-glutathionyl-ethacrynic acid [extracellular]. HMR_1906, encoded by SLC7A9 or SLCO1A2 or SLCO1B3. PMID 14579113.
- acetylcholine [extracellular] + GSH [cytosol] + HCO3- [cytosol] ⇌ acetylcholine [cytosol] + GSH [extracellular] + HCO3- [extracellular]. HMR_6216, encoded by SLCO1A2 and SLCO1B3. PMID 14579113.
- acetylcholine [cytosol] ⇌ acetylcholine [extracellular]. HMR_6245, encoded by SLC22A2 or SLC22A3 or SLC22A1. PMID 12883891.
- 3 acetylcholine [cytosol] + 2 ATP [cytosol] + 2 H2O [cytosol] → 3 acetylcholine [extracellular] + 2 ADP [cytosol] + 2 H+ [cytosol] + 2 Pi [cytosol]. HMR_7681, encoded by SLC18A3.
- acetylcholine [cytosol] ⇌ acetylcholine [nucleus]. HMR_8363, no gene assigned.
- acetylcholine [cytosol] + ATP [cytosol] + H2O [cytosol] → acetylcholine [extracellular] + ADP [cytosol] + H+ [cytosol] + Pi [cytosol]. Acetylcholine Secretion via Secretory Vesicle (ATP Driven), encoded by SLC18A3. PMID 12827358, 15383652.
- GSH [cytosol] + HCO3- [cytosol] + histamine [extracellular] ⇌ GSH [extracellular] + HCO3- [extracellular] + histamine [cytosol]. HMR_4436, encoded by SLCO1A2 and SLCO1B3. PMID 14579113.
- GSH [cytosol] + HCO3- [cytosol] + lithocholate [extracellular] ⇌ GSH [extracellular] + HCO3- [extracellular] + lithocholate [cytosol]. HMR_6060, encoded by SLCO1A2 and SLCO1B3. PMID 11076394, 11076396, 14579113.
- GSH [cytosol] + HCO3- [cytosol] + taurolithocholate [extracellular] ⇌ GSH [extracellular] + HCO3- [extracellular] + taurolithocholate [cytosol]. HMR_6061, encoded by SLCO1A2 and SLCO1B3. PMID 11076394, 11076396, 14579113.
- glycolithocholate [extracellular] + GSH [cytosol] + HCO3- [cytosol] ⇌ glycolithocholate [cytosol] + GSH [extracellular] + HCO3- [extracellular]. HMR_6062, encoded by SLCO1A2 and SLCO1B3. PMID 11076394, 11076396, 14579113.
- glutathionyl-leukotriene C4 [cytosol] + glycolithocholate [extracellular] + HCO3- [cytosol] ⇌ glutathionyl-leukotriene C4 [extracellular] + glycolithocholate [cytosol] + HCO3- [extracellular]. HMR_6074, encoded by SLCO1A2 and SLCO1B3. PMID 11076394, 11076396, 14579113.
- dopamine [extracellular] + glutathionyl-leukotriene C4 [cytosol] + HCO3- [cytosol] ⇌ dopamine [cytosol] + glutathionyl-leukotriene C4 [extracellular] + HCO3- [extracellular]. HMR_1907, encoded by SLC7A9 or SLCO1A2 or SLCO1B3. PMID 14579113.
- dopamine [extracellular] + HCO3- [cytosol] + S-glutathionyl-2-4-dinitrobenzene [cytosol] ⇌ dopamine [cytosol] + HCO3- [extracellular] + S-glutathionyl-2-4-dinitrobenzene [extracellular]. HMR_1908, encoded by SLC7A9 or SLCO1A2 or SLCO1B3. PMID 14579113.
- dopamine [extracellular] + HCO3- [cytosol] + S-glutathionyl-ethacrynic acid [cytosol] ⇌ dopamine [cytosol] + HCO3- [extracellular] + S-glutathionyl-ethacrynic acid [extracellular]. HMR_1909, encoded by SLC7A9 or SLCO1A2 or SLCO1B3. PMID 14579113.
- dopamine [extracellular] + GSH [cytosol] + HCO3- [cytosol] ⇌ dopamine [cytosol] + GSH [extracellular] + HCO3- [extracellular]. HMR_6217, encoded by SLCO1A2 and SLCO1B3. PMID 14579113.
- dopamine [cytosol] ⇌ dopamine [extracellular]. HMR_6732, encoded by SLC22A2 or SLC22A3 or SLC29A4 or SLC22A1. PMID 12883891.
- dopamine [extracellular] + 2 Na+ [extracellular] → dopamine [cytosol] + 2 Na+ [cytosol]. HMR_6733, encoded by SLC6A2 or SLC6A3.
- 2 ATP [cytosol] + 3 dopamine [cytosol] + 2 H2O [cytosol] → 2 ADP [cytosol] + 3 dopamine [extracellular] + 2 H+ [cytosol] + 2 Pi [cytosol]. HMR_7636, encoded by SLC18A1 or SLC18A2.
- dopamine [extracellular] + Na+ [extracellular] → dopamine [cytosol] + Na+ [cytosol]. HMR 9614, encoded by SLC6A3.
- dopamine [cytosol] + H+ [inner mitochondria] → dopamine [mitochondria] + H+ [mitochondria]. HMR_7760, encoded by SLC29A4.
- dopamine [cytosol] ⇌ dopamine [Golgi apparatus]. HMR_7761, encoded by SLC29A4.
- ATP [cytosol] + dopamine [cytosol] + H2O [cytosol] → ADP [cytosol] + dopamine [extracellular] + H+ [cytosol] + Pi [cytosol]. Secretion of Dopamine via Secretory Vesicle (ATP Driven) (EC 2.1.1.6), encoded by SLC18A1 or SLC18A2. PMID 12827358, 15383652.
- dopamine [extracellular] + H+ [extracellular] ⇌ dopamine [cytosol] + H+ [cytosol]. Dopa Transport by Ent4, encoded by SLC29A4.
- GSH [cytosol] + HCO3- [cytosol] + ursodeoxycholate [extracellular] ⇌ GSH [extracellular] + HCO3- [extracellular] + ursodeoxycholate [cytosol]. HMR_6063, encoded by SLCO1A2 and SLCO1B3. PMID 11076394, 11076396, 14579113.
- GSH [cytosol] + HCO3- [cytosol] + tauroursodeoxycholate [extracellular] ⇌ GSH [extracellular] + HCO3- [extracellular] + tauroursodeoxycholate [cytosol]. HMR_6064, encoded by SLCO1A2 and SLCO1B3. PMID 11076394, 11076396, 14579113.
- glycoursodeoxycholate [extracellular] + GSH [cytosol] + HCO3- [cytosol] ⇌ glycoursodeoxycholate [cytosol] + GSH [extracellular] + HCO3- [extracellular]. HMR_6065, encoded by SLCO1A2 and SLCO1B3. PMID 11076394, 11076396, 14579113.
- glutathionyl-leukotriene C4 [cytosol] + glycoursodeoxycholate [extracellular] + HCO3- [cytosol] ⇌ glutathionyl-leukotriene C4 [extracellular] + glycoursodeoxycholate [cytosol] + HCO3- [extracellular]. HMR_6083, encoded by SLCO1A2 and SLCO1B3. PMID 11076394, 11076396, 14579113.
- glutathionyl-leukotriene C4 [cytosol] + HCO3- [cytosol] + histamine [extracellular] ⇌ glutathionyl-leukotriene C4 [extracellular] + HCO3- [extracellular] + histamine [cytosol]. HMR_4433, encoded by SLCO1A2 and SLCO1B3. PMID 14579113.
- glutathionyl-leukotriene C4 [cytosol] + HCO3- [cytosol] + lithocholate [extracellular] ⇌ glutathionyl-leukotriene C4 [extracellular] + HCO3- [extracellular] + lithocholate [cytosol]. HMR_6068, encoded by SLCO1A2 and SLCO1B3. PMID 11076394, 11076396, 14579113.
- glutathionyl-leukotriene C4 [cytosol] + HCO3- [cytosol] + taurolithocholate [extracellular] ⇌ glutathionyl-leukotriene C4 [extracellular] + HCO3- [extracellular] + taurolithocholate [cytosol]. HMR_6071, encoded by SLCO1A2 and SLCO1B3. PMID 11076394, 11076396, 14579113.
- glutathionyl-leukotriene C4 [cytosol] + HCO3- [cytosol] + ursodeoxycholate [extracellular] ⇌ glutathionyl-leukotriene C4 [extracellular] + HCO3- [extracellular] + ursodeoxycholate [cytosol]. HMR_6077, encoded by SLCO1A2 and SLCO1B3. PMID 11076394, 11076396, 14579113.
- glutathionyl-leukotriene C4 [cytosol] + HCO3- [cytosol] + tauroursodeoxycholate [extracellular] ⇌ glutathionyl-leukotriene C4 [extracellular] + HCO3- [extracellular] + tauroursodeoxycholate [cytosol]. HMR_6080, encoded by SLCO1A2 and SLCO1B3. PMID 11076394, 11076396, 14579113.
- glutathionyl-leukotriene C4 [cytosol] + HCO3- [cytosol] + sulfoglycolithocholate [extracellular] ⇌ glutathionyl-leukotriene C4 [extracellular] + HCO3- [extracellular] + sulfoglycolithocholate [cytosol]. HMR_6086, encoded by SLCO1A2 and SLCO1B3. PMID 11076394, 11076396, 14579113.
- glutathionyl-leukotriene C4 [cytosol] + HCO3- [cytosol] + sulfotaurolithocholate [extracellular] ⇌ glutathionyl-leukotriene C4 [extracellular] + HCO3- [extracellular] + sulfotaurolithocholate [cytosol]. HMR_6089, encoded by SLCO1A2 and SLCO1B3. PMID 11076394, 11076396, 14579113.
- glutathionyl-leukotriene C4 [cytosol] + HCO3- [cytosol] + sulfochenodeoxycholate [extracellular] ⇌ glutathionyl-leukotriene C4 [extracellular] + HCO3- [extracellular] + sulfochenodeoxycholate [cytosol]. HMR_6092, encoded by SLCO1A2 and SLCO1B3. PMID 11076394, 11076396, 14579113.
- bilirubin [extracellular] + glutathionyl-leukotriene C4 [cytosol] + HCO3- [cytosol] ⇌ bilirubin [cytosol] + glutathionyl-leukotriene C4 [extracellular] + HCO3- [extracellular]. HMR_6108, encoded by SLCO1A2 and SLCO1B3. PMID 14579113, 11076396.
- bilirubin [extracellular] + GSH [cytosol] + HCO3- [cytosol] ⇌ bilirubin [cytosol] + GSH [extracellular] + HCO3- [extracellular]. HMR_6095, encoded by SLCO1A2 and SLCO1B3. PMID 11076394, 11076396, 14579113.
- bilirubin [extracellular] + HCO3- [cytosol] + S-glutathionyl-2-4-dinitrobenzene [cytosol] ⇌ bilirubin [cytosol] + HCO3- [extracellular] + S-glutathionyl-2-4-dinitrobenzene [extracellular]. HMR_6109, encoded by SLCO1A2 and SLCO1B3. PMID 14579113, 11076396.
- bilirubin [extracellular] + HCO3- [cytosol] + S-glutathionyl-ethacrynic acid [cytosol] ⇌ bilirubin [cytosol] + HCO3- [extracellular] + S-glutathionyl-ethacrynic acid [extracellular]. HMR_6110, encoded by SLCO1A2 and SLCO1B3. PMID 14579113, 11076396.
- bilirubin [cytosol] ⇌ bilirubin [endoplasmic reticulum]. HMR_4765, no gene assigned. PMID 12883891, 12856180, 11023036, 1554704, 18021224, 4553030, 793184, 8725559, 8781017, 12739169.
- bilirubin [cytosol] + Na+ [cytosol] ⇌ bilirubin [endoplasmic reticulum] + Na+ [endoplasmic reticulum]. HMR_5004, encoded by CP. PMID 11023036, 1554704, 18021224, 4553030, 8725559.
- HCO3- [cytosol] + noradrenaline [extracellular] + S-glutathionyl-2-4-dinitrobenzene [cytosol] ⇌ HCO3- [extracellular] + noradrenaline [cytosol] + S-glutathionyl-2-4-dinitrobenzene [extracellular]. HMR_1899, encoded by SLC7A9 or SLCO1A2 or SLCO1B3. PMID 14579113.
- HCO3- [cytosol] + noradrenaline [extracellular] + S-glutathionyl-ethacrynic acid [cytosol] ⇌ HCO3- [extracellular] + noradrenaline [cytosol] + S-glutathionyl-ethacrynic acid [extracellular]. HMR_1900, encoded by SLC7A9 or SLCO1A2 or SLCO1B3. PMID 14579113.
- HCO3- [cytosol] + serotonin [extracellular] + S-glutathionyl-2-4-dinitrobenzene [cytosol] ⇌ HCO3- [extracellular] + serotonin [cytosol] + S-glutathionyl-2-4-dinitrobenzene [extracellular]. HMR_1902, encoded by SLC7A9 or SLCO1A2 or SLCO1B3. PMID 14579113.
- HCO3- [cytosol] + serotonin [extracellular] + S-glutathionyl-ethacrynic acid [cytosol] ⇌ HCO3- [extracellular] + serotonin [cytosol] + S-glutathionyl-ethacrynic acid [extracellular]. HMR_1903, encoded by SLC7A9 or SLCO1A2 or SLCO1B3. PMID 14579113.
- HCO3- [cytosol] + histamine [extracellular] + S-glutathionyl-2-4-dinitrobenzene [cytosol] ⇌ HCO3- [extracellular] + histamine [cytosol] + S-glutathionyl-2-4-dinitrobenzene [extracellular]. HMR_4434, encoded by SLCO1A2 and SLCO1B3. PMID 14579113.
- HCO3- [cytosol] + histamine [extracellular] + S-glutathionyl-ethacrynic acid [cytosol] ⇌ HCO3- [extracellular] + histamine [cytosol] + S-glutathionyl-ethacrynic acid [extracellular]. HMR_4435, encoded by SLCO1A2 and SLCO1B3. PMID 14579113.
- GSH [cytosol] + HCO3- [cytosol] + sulfoglycolithocholate [extracellular] ⇌ GSH [extracellular] + HCO3- [extracellular] + sulfoglycolithocholate [cytosol]. HMR_6066, encoded by SLCO1A2 and SLCO1B3. PMID 11076394, 11076396, 14579113.
- GSH [cytosol] + HCO3- [cytosol] + sulfotaurolithocholate [extracellular] ⇌ GSH [extracellular] + HCO3- [extracellular] + sulfotaurolithocholate [cytosol]. HMR_6067, encoded by SLCO1A2 and SLCO1B3. PMID 11076394, 11076396, 14579113.
- GSH [cytosol] + HCO3- [cytosol] + thyroxine [extracellular] ⇌ GSH [extracellular] + HCO3- [extracellular] + thyroxine [cytosol]. HMR_6097, encoded by SLCO1A2 and SLCO1B3. PMID 11076394, 11076396, 14579113.
- GSH [cytosol] + HCO3- [cytosol] + triiodothyronine [extracellular] ⇌ GSH [extracellular] + HCO3- [extracellular] + triiodothyronine [cytosol]. HMR_6099, encoded by SLCO1A2 and SLCO1B3. PMID 11076394, 11076396, 14579113.
- GSH [cytosol] + HCO3- [cytosol] + reverse triiodthyronine [extracellular] ⇌ GSH [extracellular] + HCO3- [extracellular] + reverse triiodthyronine [cytosol]. HMR_6100, encoded by SLCO1A2 and SLCO1B3. PMID 11076394, 11076396, 14579113.
- GSH [cytosol] + HCO3- [cytosol] + prostaglandin E2 [extracellular] ⇌ GSH [extracellular] + HCO3- [extracellular] + prostaglandin E2 [cytosol]. HMR_6102, encoded by SLCO1A2 and SLCO1B3. PMID 11076394, 11076396, 14579113.
- GSH [cytosol] + HCO3- [cytosol] + leukotriene C4 [extracellular] ⇌ GSH [extracellular] + HCO3- [extracellular] + leukotriene C4 [cytosol]. HMR_6103, encoded by SLCO1B1. PMID 11076394, 11076396, 14579113.
- bilirubin-bisglucuronoside [extracellular] + GSH [cytosol] + HCO3- [cytosol] ⇌ bilirubin-bisglucuronoside [cytosol] + GSH [extracellular] + HCO3- [extracellular]. HMR_6104, encoded by SLCO1B1. PMID 11076394, 11076396, 14579113.
- bilirubin-bisglucuronoside [extracellular] + glutathionyl-leukotriene C4 [cytosol] + HCO3- [cytosol] ⇌ bilirubin-bisglucuronoside [cytosol] + glutathionyl-leukotriene C4 [extracellular] + HCO3- [extracellular]. HMR_6136, encoded by SLCO1B1. PMID 14579113, 11076396.
- bilirubin-bisglucuronoside [extracellular] + HCO3- [cytosol] + S-glutathionyl-2-4-dinitrobenzene [cytosol] ⇌ bilirubin-bisglucuronoside [cytosol] + HCO3- [extracellular] + S-glutathionyl-2-4-dinitrobenzene [extracellular]. HMR_6137, encoded by SLCO1B1. PMID 14579113, 11076396.
- bilirubin-bisglucuronoside [extracellular] + HCO3- [cytosol] + S-glutathionyl-ethacrynic acid [cytosol] ⇌ bilirubin-bisglucuronoside [cytosol] + HCO3- [extracellular] + S-glutathionyl-ethacrynic acid [extracellular]. HMR_6138, encoded by SLCO1B1. PMID 14579113, 11076396.
- bilirubin-bisglucuronoside [cytosol] ⇌ bilirubin-bisglucuronoside [extracellular]. HMR_6250, encoded by SLC22A10. PMID 12883891, 12856180, 11023036, 1554704, 18021224, 4553030, 793184, 8725559, 8781017, 12739169.
- bilirubin-bisglucuronoside [extracellular] + HCO3- [cytosol] → bilirubin-bisglucuronoside [cytosol] + HCO3- [extracellular]. HMR_8631, encoded by SLCO1B1.
- bilirubin-bisglucuronoside [cytosol] ⇌ bilirubin-bisglucuronoside [endoplasmic reticulum]. Glucuronidated Compound Transport, no gene assigned.
- ATP [endoplasmic reticulum] + bilirubin-bisglucuronoside [endoplasmic reticulum] + H2O [endoplasmic reticulum] → ADP [endoplasmic reticulum] + bilirubin-bisglucuronoside [extracellular] + H+ [endoplasmic reticulum] + Pi [endoplasmic reticulum]. HMR_1895, encoded by ABCC2 or ABCC1 or ABCC3. PMID 16983557, 16847695.
- HCO3- [cytosol] + lithocholate [extracellular] + S-glutathionyl-2-4-dinitrobenzene [cytosol] ⇌ HCO3- [extracellular] + lithocholate [cytosol] + S-glutathionyl-2-4-dinitrobenzene [extracellular]. HMR_6069, encoded by SLCO1A2 and SLCO1B3. PMID 11076394, 11076396, 14579113.
- HCO3- [cytosol] + lithocholate [extracellular] + S-glutathionyl-ethacrynic acid [cytosol] ⇌ HCO3- [extracellular] + lithocholate [cytosol] + S-glutathionyl-ethacrynic acid [extracellular]. HMR_6070, encoded by SLCO1A2 and SLCO1B3. PMID 11076394, 11076396, 14579113.
- HCO3- [cytosol] + S-glutathionyl-2-4-dinitrobenzene [cytosol] + taurolithocholate [extracellular] ⇌ HCO3- [extracellular] + S-glutathionyl-2-4-dinitrobenzene [extracellular] + taurolithocholate [cytosol]. HMR_6072, encoded by SLCO1A2 and SLCO1B3. PMID 11076394, 11076396, 14579113.
- HCO3- [cytosol] + S-glutathionyl-ethacrynic acid [cytosol] + taurolithocholate [extracellular] ⇌ HCO3- [extracellular] + S-glutathionyl-ethacrynic acid [extracellular] + taurolithocholate [cytosol]. HMR_6073, encoded by SLCO1A2 and SLCO1B3. PMID 11076394, 11076396, 14579113.
- glycolithocholate [extracellular] + HCO3- [cytosol] + S-glutathionyl-2-4-dinitrobenzene [cytosol] ⇌ glycolithocholate [cytosol] + HCO3- [extracellular] + S-glutathionyl-2-4-dinitrobenzene [extracellular]. HMR_6075, encoded by SLCO1A2 and SLCO1B3. PMID 11076394, 11076396, 14579113.
- glycolithocholate [extracellular] + HCO3- [cytosol] + S-glutathionyl-ethacrynic acid [cytosol] ⇌ glycolithocholate [cytosol] + HCO3- [extracellular] + S-glutathionyl-ethacrynic acid [extracellular]. HMR_6076, encoded by SLCO1A2 and SLCO1B3. PMID 11076394, 11076396, 14579113.
- HCO3- [cytosol] + S-glutathionyl-2-4-dinitrobenzene [cytosol] + ursodeoxycholate [extracellular] ⇌ HCO3- [extracellular] + S-glutathionyl-2-4-dinitrobenzene [extracellular] + ursodeoxycholate [cytosol]. HMR_6078, encoded by SLCO1A2 and SLCO1B3. PMID 11076394, 11076396, 14579113.
- HCO3- [cytosol] + S-glutathionyl-ethacrynic acid [cytosol] + ursodeoxycholate [extracellular] ⇌ HCO3- [extracellular] + S-glutathionyl-ethacrynic acid [extracellular] + ursodeoxycholate [cytosol]. HMR_6079, encoded by SLCO1A2 and SLCO1B3. PMID 11076394, 11076396, 14579113.
- HCO3- [cytosol] + S-glutathionyl-2-4-dinitrobenzene [cytosol] + tauroursodeoxycholate [extracellular] ⇌ HCO3- [extracellular] + S-glutathionyl-2-4-dinitrobenzene [extracellular] + tauroursodeoxycholate [cytosol]. HMR_6081, encoded by SLCO1A2 and SLCO1B3. PMID 11076394, 11076396, 14579113.
- HCO3- [cytosol] + S-glutathionyl-ethacrynic acid [cytosol] + tauroursodeoxycholate [extracellular] ⇌ HCO3- [extracellular] + S-glutathionyl-ethacrynic acid [extracellular] + tauroursodeoxycholate [cytosol]. HMR_6082, encoded by SLCO1A2 and SLCO1B3. PMID 11076394, 11076396, 14579113.
- glycoursodeoxycholate [extracellular] + HCO3- [cytosol] + S-glutathionyl-2-4-dinitrobenzene [cytosol] ⇌ glycoursodeoxycholate [cytosol] + HCO3- [extracellular] + S-glutathionyl-2-4-dinitrobenzene [extracellular]. HMR_6084, encoded by SLCO1A2 and SLCO1B3. PMID 11076394, 11076396, 14579113.
- glycoursodeoxycholate [extracellular] + HCO3- [cytosol] + S-glutathionyl-ethacrynic acid [cytosol] ⇌ glycoursodeoxycholate [cytosol] + HCO3- [extracellular] + S-glutathionyl-ethacrynic acid [extracellular]. HMR_6085, encoded by SLCO1A2 and SLCO1B3. PMID 11076394, 11076396, 14579113.
- HCO3- [cytosol] + S-glutathionyl-2-4-dinitrobenzene [cytosol] + sulfoglycolithocholate [extracellular] ⇌ HCO3- [extracellular] + S-glutathionyl-2-4-dinitrobenzene [extracellular] + sulfoglycolithocholate [cytosol]. HMR_6087, encoded by SLCO1A2 and SLCO1B3. PMID 11076394, 11076396, 14579113.
- HCO3- [cytosol] + S-glutathionyl-ethacrynic acid [cytosol] + sulfoglycolithocholate [extracellular] ⇌ HCO3- [extracellular] + S-glutathionyl-ethacrynic acid [extracellular] + sulfoglycolithocholate [cytosol]. HMR_6088, encoded by SLCO1A2 and SLCO1B3. PMID 11076394, 11076396, 14579113.
- HCO3- [cytosol] + S-glutathionyl-2-4-dinitrobenzene [cytosol] + sulfotaurolithocholate [extracellular] ⇌ HCO3- [extracellular] + S-glutathionyl-2-4-dinitrobenzene [extracellular] + sulfotaurolithocholate [cytosol]. HMR_6090, encoded by SLCO1A2 and SLCO1B3. PMID 11076394, 11076396, 14579113.
- HCO3- [cytosol] + S-glutathionyl-ethacrynic acid [cytosol] + sulfotaurolithocholate [extracellular] ⇌ HCO3- [extracellular] + S-glutathionyl-ethacrynic acid [extracellular] + sulfotaurolithocholate [cytosol]. HMR_6091, encoded by SLCO1A2 and SLCO1B3. PMID 11076394, 11076396, 14579113.
- HCO3- [cytosol] + S-glutathionyl-2-4-dinitrobenzene [cytosol] + sulfochenodeoxycholate [extracellular] ⇌ HCO3- [extracellular] + S-glutathionyl-2-4-dinitrobenzene [extracellular] + sulfochenodeoxycholate [cytosol]. HMR_6093, encoded by SLCO1A2 and SLCO1B3. PMID 11076394, 11076396, 14579113.
- HCO3- [cytosol] + S-glutathionyl-ethacrynic acid [cytosol] + sulfochenodeoxycholate [extracellular] ⇌ HCO3- [extracellular] + S-glutathionyl-ethacrynic acid [extracellular] + sulfochenodeoxycholate [cytosol]. HMR_6094, encoded by SLCO1A2 and SLCO1B3. PMID 11076394, 11076396, 14579113.
- GSH [cytosol] + HCO3- [cytosol] + thromboxane B2 [extracellular] ⇌ GSH [extracellular] + HCO3- [extracellular] + thromboxane B2 [cytosol]. HMR_6105, encoded by SLCO1B1. PMID 11076394, 11076396, 14579113.
- GSH [cytosol] + HCO3- [cytosol] + leukotriene E4 [extracellular] ⇌ GSH [extracellular] + HCO3- [extracellular] + leukotriene E4 [cytosol]. HMR_6106, encoded by SLCO1B1. PMID 11076394, 11076396, 14579113.
- bilirubin-monoglucuronoside [extracellular] + GSH [cytosol] + HCO3- [cytosol] ⇌ bilirubin-monoglucuronoside [cytosol] + GSH [extracellular] + HCO3- [extracellular]. HMR_6107, encoded by SLCO1B1. PMID 11076394, 11076396, 14579113.
- bilirubin-monoglucuronoside [extracellular] + glutathionyl-leukotriene C4 [cytosol] + HCO3- [cytosol] ⇌ bilirubin-monoglucuronoside [cytosol] + glutathionyl-leukotriene C4 [extracellular] + HCO3- [extracellular]. HMR_6160, encoded by SLCO1B1. PMID 14579113, 11076396.
- bilirubin-monoglucuronoside [extracellular] + HCO3- [cytosol] + S-glutathionyl-2-4-dinitrobenzene [cytosol] ⇌ bilirubin-monoglucuronoside [cytosol] + HCO3- [extracellular] + S-glutathionyl-2-4-dinitrobenzene [extracellular]. HMR_6161, encoded by SLCO1B1. PMID 14579113, 11076396.
- bilirubin-monoglucuronoside [extracellular] + HCO3- [cytosol] + S-glutathionyl-ethacrynic acid [cytosol] ⇌ bilirubin-monoglucuronoside [cytosol] + HCO3- [extracellular] + S-glutathionyl-ethacrynic acid [extracellular]. HMR_6162, encoded by SLCO1B1. PMID 14579113, 11076396.
- bilirubin-monoglucuronoside [cytosol] ⇌ bilirubin-monoglucuronoside [extracellular]. HMR_6258, encoded by SLC22A10. PMID 12883891, 12856180, 11023036, 1554704, 18021224, 4553030, 793184, 8725559, 8781017, 12739169.
- bilirubin-monoglucuronoside [extracellular] + HCO3- [cytosol] → bilirubin-monoglucuronoside [cytosol] + HCO3- [extracellular]. HMR_8632, encoded by SLCO1B3 or SLCO1B1.
- ATP [cytosol] + bilirubin-monoglucuronoside [cytosol] + H2O [cytosol] → ADP [cytosol] + bilirubin-monoglucuronoside [extracellular] + H+ [cytosol] + Pi [cytosol]. HMR_8633, encoded by ABCC1.
- bilirubin-monoglucuronoside [cytosol] ⇌ bilirubin-monoglucuronoside [endoplasmic reticulum]. Glucuronidated Compound Transport, no gene assigned.
- ATP [endoplasmic reticulum] + bilirubin-monoglucuronoside [endoplasmic reticulum] + H2O [endoplasmic reticulum] → ADP [endoplasmic reticulum] + bilirubin-monoglucuronoside [extracellular] + H+ [endoplasmic reticulum] + Pi [endoplasmic reticulum]. HMR 1897, encoded by ABCC2 or ABCC1. PMID 16983557, 16847695.
- glutathionyl-leukotriene C4 [cytosol] + HCO3- [cytosol] + thyroxine [extracellular] ⇌ glutathionyl-leukotriene C4 [extracellular] + HCO3- [extracellular] + thyroxine [cytosol]. HMR_6111, encoded by SLCO1A2 and SLCO1B3. PMID 14579113, 11076396.
- glutathionyl-leukotriene C4 [cytosol] + HCO3- [cytosol] + triiodothyronine [extracellular] ⇌ glutathionyl-leukotriene C4 [extracellular] + HCO3- [extracellular] + triiodothyronine [cytosol]. HMR_6114, encoded by SLCO1A2 and SLCO1B3. PMID 14579113, 11076396.
- glutathionyl-leukotriene C4 [cytosol] + HCO3- [cytosol] + reverse triiodthyronine [extracellular] ⇌ glutathionyl-leukotriene C4 [extracellular] + HCO3- [extracellular] + reverse triiodthyronine [cytosol]. HMR_6117, encoded by SLCO1A2 and SLCO1B3. PMID 14579113, 11076396.
- glutathionyl-leukotriene C4 [cytosol] + HCO3- [cytosol] + prostaglandin E2 [extracellular] ⇌ glutathionyl-leukotriene C4 [extracellular] + HCO3- [extracellular] + prostaglandin E2 [cytosol]. HMR_6120, encoded by SLCO1A2 and SLCO1B3. PMID 14579113, 11076396.
- arachidonate [extracellular] + glutathionyl-leukotriene C4 [cytosol] + HCO3- [cytosol] ⇌ arachidonate [cytosol] + glutathionyl-leukotriene C4 [extracellular] + HCO3- [extracellular]. HMR_6123, encoded by SLCO1B1. PMID 14579113, 11076396.
- arachidonate [cytosol] + ATP [cytosol] + H2O [cytosol] → ADP [cytosol] + arachidonate [extracellular] + H+ [cytosol] + Pi [cytosol]. HMR_0411, encoded by ABCA1. PMID 16858612.
- 0.0001 (10Z)-heptadecenoic acid + 0.0023 (11Z,14Z)-eicosadienoic acid + 0.0003 (11Z,14Z,17Z)-eicosatrienoic acid + 0.0002 (13Z)-eicosenoic acid + 0.003 (13Z)-octadecenoic acid + 0.0001 (13Z,16Z)-docosadienoic acid + 0.0001 (4Z,7Z,10Z,13Z,16Z)-DPA + 0.0001 (6Z,9Z)-octadecadienoic acid + 0.0001 (6Z,9Z,12Z,15Z,18Z)-TPA + 0.0001 (6Z,9Z,12Z,15Z,18Z,21Z)-THA + 0.0001 (7Z)-octadecenoic acid + 0.0004 (7Z)-tetradecenoic acid + 0.0023 (9E)-tetradecenoic acid + 0.0001 (9Z,12Z,15Z,18Z)-TTA + 0.0001 (9Z,12Z,15Z,18Z,21Z)-TPA + 0.0001 10,13,16,19-docosatetraenoic acid + 0.0001 10,13,16-docosatriynoic acid + 0.0001 12,15,18,21-tetracosatetraenoic acid + 0.0001 13,16,19-docosatrienoic acid + 0.0045 7-palmitoleic acid + 0.0002 8,11-eicosadienoic acid + 0.001 9-eicosenoic acid + 0.0037 9-heptadecylenic acid + 0.0008 adrenic acid + 0.0051 arachidonate + 0.0002 behenic acid + 0.0001 cerotic acid + 0.0001 cis-cetoleic acid + 0.0002 cis-erucic acid + 0.0046 cis-gondoic acid + 0.0204 cis-vaccenic acid + 0.0012 DHA + 0.0021 dihomo-gamma-linolenate + 0.0009 DPA + 0.0009 eicosanoate + 0.0001 elaidate + 0.0009 EPA + 0.0005 gamma-linolenate + 0.0001 henicosanoic acid + 0.0061 lauric acid + 0.0001 lignocerate + 0.1573 linoleate + 0.0073 linolenate + 0.0001 margaric acid + 0.0001 mead acid + 0.035 myristic acid + 0.0001 nervonic acid + 0.0001 nonadecylic acid + 0.383 oleate + 0.0004 omega-3-arachidonic acid + 0.2478 palmitate + 0.0395 palmitolate + 0.0039 pentadecylic acid + 0.0001 physeteric acid + 0.0613 stearate + 0.0001 stearidonic acid + 0.0001 tricosanoic acid + 0.0001 tridecylic acid + 0.0001 ximenic acid → NEFA blood pool out in the extracellular. HMR 0016, no gene assigned.
- arachidonate [extracellular] → arachidonate [cytosol]. HMR_0408, encoded by SLC27A6 or FABP3 or SLC27A1 or CD36 or SLC27A3 or FABP2 or FABP1 or FABP7 or FABP5 or SLC27A4 or FABP6 or FABP4 or FABP12 or FABP9. PMID 12883891, 12856180, 11023036, 1554704, 18021224, 4553030, 793184, 8725559, 8781017, 12739169.
- arachidonate [extracellular] + HCO3- [cytosol] + S-glutathionyl-2-4-dinitrobenzene [cytosol] ⇌ arachidonate [cytosol] + HCO3- [extracellular] + S-glutathionyl-2-4-dinitrobenzene [extracellular]. HMR_6124, encoded by SLCO1B1. PMID 14579113, 11076396.
- arachidonate [extracellular] + HCO3- [cytosol] + S-glutathionyl-ethacrynic acid [cytosol] ⇌ arachidonate [cytosol] + HCO3- [extracellular] + S-glutathionyl-ethacrynic acid [extracellular]. HMR_6125, encoded by SLCO1B1. PMID 14579113, 11076396.
- arachidonate [extracellular] + GSH [cytosol] + HCO3- [cytosol] ⇌ arachidonate [cytosol] + GSH [extracellular] + HCO3- [extracellular]. HMR_6218, encoded by SLCO2A1. PMID 11076394, 11076396, 14579113.
- arachidonate [cytosol] ⇌ arachidonate [nucleus]. HMR 0984, no gene assigned.
- arachidonate [cytosol] ⇌ arachidonate [endoplasmic reticulum]. Intracellular Transport, no gene assigned.
- arachidonate [cytosol] + L-carnitine [endoplasmic reticulum] ⇌ arachidonate [endoplasmic reticulum] + L-carnitine [cytosol]. Utilized Transport, no gene assigned. PMID 17466261.
- L-carnitine [cytosol] ⇌ L-carnitine [extracellular]. HMR_8676, encoded by SLC22A4 or SLC22A5.
- L-carnitine [extracellular] + Na+ [extracellular] → L-carnitine [cytosol] + Na+ [cytosol]. HMR_8677, encoded by SLC22A16 or SLC22A15 or SLC22A5.
- butyryl-CoA [mitochondria] + L-carnitine [cytosol] ⇌ butyryl-CoA [cytosol] + L-carnitine [mitochondria]. HMR_0158, encoded by ELOVL5 or AGPAT4 or PNPLA3 or TAFAZZIN or LPCAT3 or LPGAT1 or MBOAT7 or ESCO1 or MBOAT2 or EGFR or OXSM or AGPAT3 or SLC33A1 or ELOVL6 or ESCO2 or LPCAT4 or HYAL3 or ELOVL2. PMID 14598172, 6361812, 8132483.
- butyryl-CoA [cytosol] → butyryl-CoA [mitochondria]. HMR_0157, no gene assigned.
- L-carnitine [mitochondria] + palmitolate [cytosol] ⇌ L-carnitine [cytosol] + palmitolate [mitochondria]. Transport of Hexadecenoate (N-C16:1) via Carnitine Antiport, Mitochondrial (EC 2.7.1.91), no gene assigned. PMID 22041191.
- L-carnitine [cytosol] → L-carnitine [mitochondria]. HMR_2590, encoded by SLC25A20 or SLC22A5. PMID 10460205, 1296165, 16288981, 17466261, 2199597, 6219439, 6361812, 8353366.
- L-carnitine [cytosol] ⇌ L-carnitine [peroxisome]. HMR_3026, encoded by SLC22A5. PMID 10460205, 1296165, 16288981, 17466261, 2199597, 6219439, 6361812, 8353366.
- L-carnitine [cytosol] + L-palmitoylcarnitine [peroxisome] ⇌ L-carnitine [peroxisome] + L-palmitoylcarnitine [cytosol]. Facilitated Diffusion, no gene assigned. PMID 14598172, 1735445, 18406340, 1988962, 2351134, 2355017, 6361812, 7892212, 8132483.
- butyryl-CoA + L-carnitine ⇌ CoA + O-butanoylcarnitine in the peroxisome. Esterification of Butyrylcoa to Butyrylcarnitine for Transport, encoded by CROT. PMID 11356164.
- O-butanoylcarnitine [peroxisome] ⇌ O-butanoylcarnitine [cytosol]. Transport of Bytyrylcarnitine from Peroxisomes, encoded by SLC25A20.
- O-butanoylcarnitine [cytosol] ⇌ O-butanoylcarnitine [mitochondria]. Transport of Bytyrylcarnitine into Mitochondrial Matrix, encoded by SLC25A20.
- O-butanoylcarnitine [extracellular] ⇌ O-butanoylcarnitine [cytosol]. Transport of Butyryl Carnitine, no gene assigned.
- hexanoyl-CoA + L-carnitine ⇌ CoA + Hexanoyl Carnitine in the peroxisome. Esterification of Of Hexanoylcoa for Transport into Cytosol, encoded by CROT.
- Hexanoyl Carnitine [peroxisome] ⇌ Hexanoyl Carnitine [cytosol]. Transport of Hexanoylcarnitine into Cytosol, encoded by SLC25A20.
- Hexanoyl Carnitine [extracellular] ⇌ Hexanoyl Carnitine [cytosol]. Transport of Hexanoyl Carnitine, no gene assigned.
- L-palmitoylcarnitine [cytosol] + Na+ [cytosol] → Na+ [extracellular] + L-palmitoylcarnitine [extracellular]. Transport of L-Palmitoylcarnitine, encoded by SLC22A5.
- L-palmitoylcarnitine [extracellular] ⇌ L-palmitoylcarnitine [cytosol]. Transport of L-Palmitoylcarnitine, no gene assigned.
- L-carnitine [cytosol] ⇌ L-carnitine [endoplasmic reticulum]. HMR_2777, encoded by SLC22A5. PMID 10460205, 1296165, 16288981, 17466261, 2199597, 6219439, 6361812, 8353366.
- L-carnitine [endoplasmic reticulum] + palmitate [cytosol] ⇌ L-carnitine [cytosol] + palmitate [endoplasmic reticulum]. Utilized Transport, no gene assigned. PMID 17466261.
- H+ [extracellular] + L-carnitine [cytosol] → H+ [cytosol] + L-carnitine [extracellular]. L-Carnitine Outward Transport (H+ Antiport), encoded by SLC22A4. PMID 12883891.
- chloride [extracellular] + L-carnitine [extracellular] + 2 Na+ [extracellular] → chloride [cytosol] + L-carnitine [cytosol] + 2 Na+ [cytosol]. Carnitine Transport by Atb0, encoded by SLC6A14.
- chloride [cytosol] + K+ [cytosol] → chloride [extracellular] + K+ [extracellular]. HMR_5990, encoded by SLC12A7 or SLC12A4 or SLC12A5 or SLC12A6. PMID 12739168, 8663127.
- 2 chloride [extracellular] + K+ [extracellular] + Na+ [extracellular] → 2 chloride [cytosol] + K+ [cytosol] + Na+ [cytosol]. HMR_4956, encoded by SLC12A2 or SLC12A1. PMID 12739168, 8640224.
- chloride [cytosol] + H+ [cytosol] + HCO3- [extracellular] + Na+ [extracellular] ⇌ chloride [extracellular] + H+ [extracellular] + HCO3- [cytosol] + Na+ [cytosol]. Bicarbonate Transport (HCl/ (Hcl/NaHCO3 Exchange), encoded by SLC4A8 or SLC4A10. PMID 14722772.
- chloride [extracellular] + 2 Na+ [extracellular] + taurine [extracellular] → chloride [cytosol] + 2 Na+ [cytosol] + taurine [cytosol]. HMR_5454, encoded by SLC6A6. PMID 12719981.
- chloride [extracellular] + 2 Na+ [extracellular] + 3-ureidopropionate [extracellular] ⇌ 3-ureidopropionate [cytosol] + chloride [cytosol] + 2 Na+ [cytosol]. Transport of 3-Ureidopropionate, no gene assigned.
- H+ [extracellular] + 3-ureidopropionate [extracellular] ⇌ 3-ureidopropionate [cytosol] + H+ [cytosol]. Transport of 3-Ureidopropionate, no gene assigned.
- 3-ureidopropionate [extracellular] ⇌ 3-ureidopropionate [cytosol]. Transport of 3-Ureidopropionate, no gene assigned.
- betaine [extracellular] + chloride [extracellular] + Na+ [extracellular] ⇌ betaine [cytosol] + chloride [cytosol] + Na+ [cytosol]. Betaine Transport by Bgt, encoded by SLC6A12.
- betaine [cytosol] ⇌ betaine [mitochondria]. HMR_8890, no gene assigned.
- 4-aminobutyrate [extracellular] + chloride [extracellular] + Na+ [extracellular] ⇌ 4-aminobutyrate [cytosol] + chloride [cytosol] + Na+ [cytosol]. GABA Transport by Bgt, encoded by SLC6A12.
- 3 4-aminobutyrate [cytosol] + ATP [cytosol] + H2O [cytosol] → 3 4-aminobutyrate [extracellular] + ADP [cytosol] + H+ [cytosol] + Pi [cytosol]. HMR_7738, encoded by SLC32A1.
- 4-aminobutyrate [extracellular] + 2 Na+ [extracellular] → 4-aminobutyrate [cytosol] + 2 Na+ [cytosol]. HMR_4691, encoded by SLC6A13 or SLC6A12 or SLC6A11 or SLC6A1.
- 4-aminobutyrate [cytosol] ⇌ 4-aminobutyrate [mitochondria]. HMR_4692, no gene assigned.
- 4-aminobutyrate [cytosol] + H+ [cytosol] ⇌ 4-aminobutyrate [lysosome] + H+ [lysosome]. HMR_8355, encoded by SLC36A1.

Subsystem: Transport reactions